# Exopolysaccharide biosynthesis - Selenomonas sp. oral taxon 478
KEGG pathway sele00543
Organism: Selenomonas sp. oral taxon 478 (Prokaryotes > Bacteria > other Bacillota > Selenomonas)
Projected from a reference pathway through KEGG orthologs, so not all of it need apply to this organism.
Class: Metabolism > Glycan biosynthesis and metabolism

Extracellular polysaccharides or exopolysaccharides (EPS) are diverse macromolecules synthesized by microorganisms and secreted into the surrounding environment. Major parts of biofilms for bacterial communities are formed by exopolysaccharides, such as colonic acid, alginate, Psl polysaccharide, poly-N-acetyl-glucosamine and vibrio polysaccharide. Other examples of EPSs include amylovoran and stewartan in plant-pathogenic bacteria, as well as industrially used xanthan.

## Genes
ADJ74_06000: UDP-phosphate N-acetylglucosaminyl 1-phosphate transferase [K02851; EC 2.7.8.33, 2.7.8.35]
ADJ74_10315: serine acetyltransferase [K00640; EC 2.3.1.30]
